Model Exported from COBRA Toolbox (emilpaulitz/PCM): MetaCyc:L-leucine biosynthesis
Organism: an organism or community that the file does not name
13 reactions and 9 genes.

reaction | equation | compartment | EC | gene rule | PMID
L-Leucine:2-oxoglutarate aminotransferase | alpha-Ketoglutarate, 2-Oxoglutarate + L-Leucine => Glutamate + 4-Methyl-2-oxopentanoate | chloroplast | 2.6.1.42 | ATZin9_3G45160 | -
L-Leucine:2-oxoglutarate aminotransferase (reversible) | Glutamate + 4-Methyl-2-oxopentanoate => alpha-Ketoglutarate, 2-Oxoglutarate + L-Leucine | chloroplast | 2.6.1.42 | ATZin9_3G45160 | -
acetyl-CoA:3-methyl-2-oxobutanoate C-acetyltransferase (thioester-hydrolysing, carboxymethyl-forming); | H2O, water + [FA0705] CoA 2:0 [Acetyl coenzyme A] + 3-Methyl-2-oxobutanoate => H+, proton + alpha-Isopropylmalate + CoA | chloroplast | 2.3.3.13 | ATZin9_1G27040 | -
2-Isopropylmalate hydro-lyase | 2 H+, proton + alpha-Isopropylmalate => H2O, water + 2-Isopropylmaleate | chloroplast | 4.2.1.33 | ATZin9_2G43210 and ATZin9_4G21050 | -
acetyl-CoA:3-methyl-2-oxobutanoate C-acetyltransferase (thioester-hydrolysing, carboxymethyl-forming); | H2O, water + [FA0705] CoA 2:0 [Acetyl coenzyme A] + 3-Methyl-2-oxobutanoate => H+, proton + alpha-Isopropylmalate + CoA | chloroplast | 2.3.3.13 | ATZin9_1G65900 | -
3-Isopropylmalate hydro-lyase | 2 H+, proton + (2R,3S)-3-Isopropylmalate => H2O, water + 2-Isopropylmaleate | chloroplast | 4.2.1.33 | ATZin9_2G43210 and ATZin9_4G21050 | -
acetyl-CoA:3-methyl-2-oxobutanoate C-acetyltransferase (thioester-hydrolysing, carboxymethyl-forming); | H2O, water + [FA0705] CoA 2:0 [Acetyl coenzyme A] + 3-Methyl-2-oxobutanoate => H+, proton + alpha-Isopropylmalate + CoA | chloroplast | 2.3.3.13 | ATZin9_5G29640 | -
(2R,3S)-3-isopropylmalate:NAD+ oxidoreductase | H+, proton + (2R,3S)-3-Isopropylmalate + NAD+ => NADH + (2S)-2-Isopropyl-3-oxosuccinate | chloroplast | 1.1.1.85 | ATZin9_1G72140 | -
2-Oxo-4-methyl-3-carboxypentanoate decarboxylation | (2S)-2-Isopropyl-3-oxosuccinate => H+, proton + 4-Methyl-2-oxopentanoate + CO2, carbon dioxide | chloroplast | 1.1.1.85 | ATZin9_1G72140 | -
acetyl-CoA:3-methyl-2-oxobutanoate C-acetyltransferase (thioester-hydrolysing, carboxymethyl-forming); | H2O, water + [FA0705] CoA 2:0 [Acetyl coenzyme A] + 3-Methyl-2-oxobutanoate => H+, proton + alpha-Isopropylmalate + CoA | chloroplast | 2.3.3.13 | ATZin9_5G29650 | -
acetyl-CoA:3-methyl-2-oxobutanoate C-acetyltransferase (thioester-hydrolysing, carboxymethyl-forming); | H2O, water + [FA0705] CoA 2:0 [Acetyl coenzyme A] + 3-Methyl-2-oxobutanoate => H+, proton + alpha-Isopropylmalate + CoA | chloroplast | 2.3.3.13 | ATZin9_5G29660 | -
2-Isopropylmalate hydro-lyase (reversible) | H2O, water + 2-Isopropylmaleate => 2 H+, proton + alpha-Isopropylmalate | chloroplast | 4.2.1.33 | ATZin9_2G43210 and ATZin9_4G21050 | -
3-Isopropylmalate hydro-lyase (reversible) | H2O, water + 2-Isopropylmaleate => 2 H+, proton + (2R,3S)-3-Isopropylmalate | chloroplast | 4.2.1.33 | ATZin9_2G43210 and ATZin9_4G21050 | -

Genes: ATZin9_3G45160, ATZin9_1G27040, ATZin9_1G65900, ATZin9_5G29640, ATZin9_5G29650, ATZin9_5G29660, ATZin9_1G72140, ATZin9_2G43210, ATZin9_4G21050